# De Novo Triacylglycerol Biosynthesis TG(14:1(9Z)/18:3(6Z,9Z,12Z)/22:2(13Z,16Z)) (SMP0064546, PW065556)

Organism: Mus musculus
Category: Metabolic
Propagated by homology from PW021845

## Reactions and transport
1. NADH + Dihydroxyacetone phosphate + Hydrogen Ion => NAD + Glycerol 3-phosphate; catalyst: Glycerol-3-phosphate dehydrogenase [NAD(+)], cytoplasmic (Gpd1)
2. Myristoleoyl-CoA + Glycerol 3-phosphate => Coenzyme A + LPA(14:1(9Z)/0:0); catalyst: Glycerol-3-phosphate acyltransferase 1, mitochondrial (Gpam)
3. Transport: LPA(14:1(9Z)/0:0) [Mitochondrial Outer Membrane] => LPA(14:1(9Z)/0:0) [Endoplasmic Reticulum Membrane]
4. gamma-Linolenoyl-CoA + LPA(14:1(9Z)/0:0) => Coenzyme A + PA(14:1(9Z)/18:3(6Z,9Z,12Z)); catalyst: 1-acyl-sn-glycerol-3-phosphate acyltransferase beta (Agpat2)
5. Water + PA(14:1(9Z)/18:3(6Z,9Z,12Z)) => DG(14:1(9Z)/18:3(6Z,9Z,12Z)/0:0) + Phosphate; catalyst: Phosphatidate phosphatase LPIN1 (Lpin1)
6. DG(14:1(9Z)/18:3(6Z,9Z,12Z)/0:0) + Docosadienoyl-CoA => Coenzyme A + TG(14:1(9Z)/18:3(6Z,9Z,12Z)/22:2(13Z,16Z)); catalyst: Diacylglycerol O-acyltransferase 1 (Dgat1)

## Linked pathways
Glycolysis via Dihydroxyacetone phosphate

## Proteins
Diacylglycerol O-acyltransferase 1 (Dgat1, Q9Z2A7); Glycerol-3-phosphate acyltransferase 1, mitochondrial (Gpam, Q61586); Phosphatidate phosphatase LPIN1 (Lpin1, Q91ZP3); 1-acyl-sn-glycerol-3-phosphate acyltransferase beta (Agpat2, Q8K3K7); Glycerol-3-phosphate dehydrogenase [NAD(+)], cytoplasmic (Gpd1, P13707)

## Metabolites
Coenzyme A; DG(14:1(9Z)/18:3(6Z,9Z,12Z)/0:0); Dihydroxyacetone phosphate; Docosadienoyl-CoA; Glycerol 3-phosphate; Hydrogen Ion; LPA(14:1(9Z)/0:0); Myristoleoyl-CoA; NAD; NADH; PA(14:1(9Z)/18:3(6Z,9Z,12Z)); Phosphate; TG(14:1(9Z)/18:3(6Z,9Z,12Z)/22:2(13Z,16Z)); Water; gamma-Linolenoyl-CoA

## Description
A triglyceride (TG, triacylglycerol, TAG, or triacylglyceride) is an ester derived from glycerol and three fatty acids. Triglycerides are the main constituents of body fat in humans and other animals, as well as vegetable fat. They are also present in the blood to enable the bidirectional transference of adipose fat and blood glucose from the liver, and are a major component of human skin oils (Wikipedia). De novo biosynthesis of triglycerides is also known as the phosphatidic acid pathway, and it is mainly associated with the liver and adipose tissue. All membrane-localized enzymes are coloured dark green in the image. First, dihydroxyacetone phosphate (or glycerone phosphate) from glycolysis is used by the cytosolic enzyme glycerol-3-phosphate dehydrogenase [NAD(+)] to synthesize sn-glycerol 3-phosphate. Second, the mitochondrial outer membrane enzyme glycerol-3-phosphate acyltransferase esterifies an acyl-group to the sn-1 position of sn-glycerol 3-phosphate to form 1-acyl-sn-glycerol 3-phosphate (lysophosphatidic acid or LPA). The next three steps are localized to the endoplasmic reticulum membrane. The enzyme 1-acyl-sn-glycerol-3-phosphate acyltransferase converts LPA into phosphatidic acid (1,2-diacyl-sn-glycerol 3-phosphate) by esterifying an acyl-group to the sn-2 position of the glycerol backbone. Next, magnesium-dependent phosphatidate phosphatase catalyzes the conversion of phosphatidic acid into diacylglycerol. Last, the enzyme diacylglycerol O-acyltransferase synthesizes triacylglycerol from diacylglycerol and a fatty acyl-CoA.

## References
PMID 8944226